One subsystem of Generated from BioCyc Pathway/Genome Database (AgileBioFoundry/synelcyc), a genome-scale metabolic model of an organism or community that the file does not name: 4 reactions and 4 genes.

reaction | equation | compartment | EC | gene rule | PMID
Biotin holoenzyme synthetase | a [biotin carboxyl-carrier protein] monomer + biotin + ATP -> diphosphate + AMP + a biotinylated [BCCP monomer] + H+ | CCO-CYTOSOL | 6.3.4.15 | SYNPCC7942_0345 | -
RXN-7101 | 2 a biotinylated [BCCP monomer] -> a biotinylated [BCCP dimer] | CCO-CYTOSOL | - | - | -
biotin carboxylase | a biotinylated [BCCP dimer] + hydrogen carbonate + ATP -> phosphate + a carboxylated-biotinylated [BCCP dimer] + ADP + H+ | CCO-CYTOSOL | 6.3.4.14 | SYNPCC7942_1379 | -
RXN0-5055 | ATP + acetyl-CoA + a carboxylated-biotinylated [BCCP dimer] + H2O -> malonyl-CoA + a biotinylated [BCCP dimer] + ADP + phosphate + H+ | CCO-CYTOSOL | 6.4.1.2 | SYNPCC7942_1956 and SYNPCC7942_1595 | -

Subsystem: biotin-carboxyl carrier protein assembly